gapseq_com (YunliEricHsieh/IMIC): pyruvate fermentation to ethanol I
Organism: an organism or community that the file does not name
33 reactions and 33 genes.
The model file names no subsystems; reactions are grouped by the subsystem or pathway that their identifiers have in BiGG, VMH, KEGG or MetaCyc, so a group may be only a fragment of its pathway.

1. ethanol:NAD+ oxidoreductase (MNXR95725_c8)
   Ethanol-c0 + NAD-c0 -> H+-c0 + NADH-c0 + Acetaldehyde-c0  (c 8)
   Genes: HLX50_09530

2. Propane-1,3-diol:NAD+ 1-oxidoreductase (MNXR95727_c8)
   H+-c0 + NADH-c0 + Propanal-c0 -> Optal-c0 + NAD-c0  (c 8)
   Genes: HLX50_10965

3. Propane-1,3-diol:NAD+ 1-oxidoreductase (MNXR95727_c8_r)
   Optal-c0 + NAD-c0 -> H+-c0 + NADH-c0 + Propanal-c0  (c 8)
   Genes: HLX50_05355 or HLX50_09775 or HLX50_10420 or HLX50_18945 or HLX50_19225

4. trichloroethanol:NAD+ oxidoreductase (MNXR110813_c8)
   H+-c0 + NADH-c0 + Chloral hydrate-c0 -> Trichloroethanol-c0 + NAD-c0 + H2O-c0  (c 8)
   Genes: HLX50_07855

5. Glycerol:NAD+ oxidoreductase (MNXR95709_c8)
   NAD-c0 + Glycerol-c0 -> H+-c0 + NADH-c0 + D-Glyceraldehyde-c0  (c 8)
   Genes: HLX50_08095

6. alcophosphamide:NAD+ oxidoreductase (MNXR111836_c8)
   H+-c0 + NADH-c0 + Aldophosphamide-c0 -> Alcophosphamide-c0 + NAD-c0  (c 8)
   Genes: HLX50_21430

7. alcophosphamide:NAD+ oxidoreductase (MNXR111836_c8_r)
   Alcophosphamide-c0 + NAD-c0 -> H+-c0 + NADH-c0 + Aldophosphamide-c0  (c 8)
   Genes: HLX50_12235

8. ethanol:NAD+ oxidoreductase (MNXR95725_c8_r)
   H+-c0 + NADH-c0 + Acetaldehyde-c0 -> Ethanol-c0 + NAD-c0  (c 8)
   Genes: HLX50_01105

9. retinol:NAD+ oxidoreductase (MNXR189842_c8)
   Retinol-c0 + NAD-c0 -> H+-c0 + NADH-c0 + Retinal-c0  (c 8)
   Genes: HLX50_01760 or HLX50_12910

10. Glycerol:NAD+ oxidoreductase (MNXR95709_c8_r)
   H+-c0 + NADH-c0 + D-Glyceraldehyde-c0 -> NAD-c0 + Glycerol-c0  (c 8)
   Genes: HLX50_08055

11. Phenylethylalcohol:NAD+ oxidoreductase (MNXR95722_c8)
   2-phenylethanol-c0 + NAD-c0 -> H+-c0 + NADH-c0 + alpha-Tolualdehyde-c0  (c 8)
   Genes: HLX50_00920

12. retinol:NAD+ oxidoreductase (MNXR189842_c8_r)
   H+-c0 + NADH-c0 + Retinal-c0 -> Retinol-c0 + NAD-c0  (c 8)
   Genes: HLX50_21665

13. 4-Hydroxyphenylethanol:NAD+ oxidoreductase (MNXR108795_c8)
   Tyrosol-c0 + NAD-c0 -> H+-c0 + NADH-c0 + 4-Hydroxyphenylacetaldehyde-c0  (c 8)
   Genes: HLX50_01005

14. Phenylethylalcohol:NAD+ oxidoreductase (MNXR95722_c8_r)
   H+-c0 + NADH-c0 + alpha-Tolualdehyde-c0 -> 2-phenylethanol-c0 + NAD-c0  (c 8)
   Genes: HLX50_20835

15. R04805 (MNXR189056_c8)
   5beta-Cholestane-3alpha,7alpha,26-triol-c0 + NAD-c0 -> H+-c0 + NADH-c0 + 3alpha,7alpha-Dihydroxy-5beta-cholestan-26-al-c0  (c 8)
   Genes: HLX50_22285

16. 4-Hydroxyphenylethanol:NAD+ oxidoreductase (MNXR108795_c8_r)
   H+-c0 + NADH-c0 + 4-Hydroxyphenylacetaldehyde-c0 -> Tyrosol-c0 + NAD-c0  (c 8)
   Genes: HLX50_08110

17. 3,4-dihydroxyphenylethyleneglycol:NAD+ oxidoreductase (MNXR94833_c8)
   3,4-Dihydroxyphenylethyleneglycol-c0 + NAD-c0 -> H+-c0 + NADH-c0 + 3,4-Dihydroxymandelaldehyde-c0  (c 8)
   Genes: HLX50_21190

18. R04805 (MNXR189056_c8_r)
   H+-c0 + NADH-c0 + 3alpha,7alpha-Dihydroxy-5beta-cholestan-26-al-c0 -> 5beta-Cholestane-3alpha,7alpha,26-triol-c0 + NAD-c0  (c 8)
   Genes: HLX50_05060

19. 3-Methylbutanol:NAD(P) oxidoreductase (MNXR138038_c8)
   Isoamyl alcohol-c0 + NAD-c0 -> H+-c0 + NADH-c0 + 3-Methylbutanal-c0  (c 8)
   Genes: HLX50_09540 or HLX50_09810

20. 3,4-dihydroxyphenylethyleneglycol:NAD+ oxidoreductase (MNXR94833_c8_r)
   H+-c0 + NADH-c0 + 3,4-Dihydroxymandelaldehyde-c0 -> 3,4-Dihydroxyphenylethyleneglycol-c0 + NAD-c0  (c 8)

21. 1-hydroxymethylnaphthalene:NAD+ oxidoreductase (MNXR110642_c8)
   1-Naphthalenemethanol-c0 + NAD-c0 -> H+-c0 + NADH-c0 + 1-Naphthaldehyde-c0  (c 8)
   Genes: HLX50_18925

22. 3-Methylbutanol:NAD(P) oxidoreductase (MNXR138038_c8_r)
   H+-c0 + NADH-c0 + 3-Methylbutanal-c0 -> Isoamyl alcohol-c0 + NAD-c0  (c 8)
   Genes: HLX50_03125

23. (2-naphthyl)methanol:NAD+ oxidoreductase (MNXR110652_c8)
   (2-Naphthyl)methanol-c0 + NAD-c0 -> H+-c0 + NADH-c0 + 2-Naphthaldehyde-c0  (c 8)
   Genes: HLX50_03500

24. 1-hydroxymethylnaphthalene:NAD+ oxidoreductase (MNXR110642_c8_r)
   H+-c0 + NADH-c0 + 1-Naphthaldehyde-c0 -> 1-Naphthalenemethanol-c0 + NAD-c0  (c 8)
   Genes: HLX50_21500

25. 2-phenyl-1,3-propanediol monocarbamate:NAD+ oxidoreductase (MNXR111858_c8)
   2-Phenyl-1,3-propanediol monocarbamate-c0 + NAD-c0 -> H+-c0 + NADH-c0 + 3-Carbamoyl-2-phenylpropionaldehyde-c0  (c 8)
   Genes: HLX50_07235

26. (2-naphthyl)methanol:NAD+ oxidoreductase (MNXR110652_c8_r)
   H+-c0 + NADH-c0 + 2-Naphthaldehyde-c0 -> (2-Naphthyl)methanol-c0 + NAD-c0  (c 8)
   Genes: HLX50_19340 or HLX50_21610

27. 4-hydroxy-5-phenyltetrahydro-1,3-oxazin-2-one:NAD+ oxidoreductase (MNXR111862_c8)
   4-Hydroxy-5-phenyltetrahydro-1,3-oxazin-2-one-c0 + NAD-c0 -> H+-c0 + NADH-c0 + 5-Phenyl-1,3-oxazinane-2,4-dione-c0  (c 8)
   Genes: HLX50_07235

28. 2-phenyl-1,3-propanediol monocarbamate:NAD+ oxidoreductase (MNXR111858_c8_r)
   H+-c0 + NADH-c0 + 3-Carbamoyl-2-phenylpropionaldehyde-c0 -> 2-Phenyl-1,3-propanediol monocarbamate-c0 + NAD-c0  (c 8)
   Genes: HLX50_21315

29. trans-3-Chloro-2-propene-1-ol:NAD+ oxidoreductase (MNXR109409_c8)
   trans-3-Chloro-2-propene-1-ol-c0 + NAD-c0 -> H+-c0 + NADH-c0 + 3-Chloroallyl aldehyde-c0  (c 8)
   Genes: HLX50_08055

30. 4-hydroxy-5-phenyltetrahydro-1,3-oxazin-2-one:NAD+ oxidoreductase (MNXR111862_c8_r)
   H+-c0 + NADH-c0 + 5-Phenyl-1,3-oxazinane-2,4-dione-c0 -> 4-Hydroxy-5-phenyltetrahydro-1,3-oxazin-2-one-c0 + NAD-c0  (c 8)
   Genes: HLX50_21315

31. cis-3-chloro-2-propene-1-ol:NAD+ oxidoreductase (MNXR109410_c8)
   cis-3-Chloro-2-propene-1-ol-c0 + NAD-c0 -> H+-c0 + NADH-c0 + cis-3-Chloroallyl aldehyde-c0  (c 8)

32. trans-3-Chloro-2-propene-1-ol:NAD+ oxidoreductase (MNXR109409_c8_r)
   H+-c0 + NADH-c0 + 3-Chloroallyl aldehyde-c0 -> trans-3-Chloro-2-propene-1-ol-c0 + NAD-c0  (c 8)
   Genes: HLX50_08055

33. cis-3-chloro-2-propene-1-ol:NAD+ oxidoreductase (MNXR109410_c8_r)
   H+-c0 + NADH-c0 + cis-3-Chloroallyl aldehyde-c0 -> cis-3-Chloro-2-propene-1-ol-c0 + NAD-c0  (c 8)
   Genes: HLX50_12235